Glycerophospholipid metabolism in Ligilactobacillus agilis
Subsystem of Lactobacillus agilis strain Marseille (Tjmoutinho/Lactobacillus), a genome-scale metabolic model of Ligilactobacillus agilis. It holds 8 reactions and 8 genes.
The model file names no subsystems; reactions are grouped by the subsystem or pathway that their identifiers have in BiGG, VMH, KEGG or MetaCyc, so a group may be only a fragment of its pathway.

1. ethanolamine ammonia-lyase (acetaldehyde-forming), EC 4.3.1.7
   Aminoethanol => NH3 + Acetaldehyde  (cytosol)
   Genes: 1601_._5_._peg_._1355

2. sn-Glycerol-3-phosphate:NADP+ 2-oxidoreductase, EC 1.1.1.94
   NADP + Glycerol-3-phosphate <=> NADPH + H+ + Glycerone-phosphate  (cytosol)
   Genes: 1601_._5_._peg_._193 or 1601_._5_._peg_._193

3. sn-Glycerol-3-phosphate:NAD+ 2-oxidoreductase, EC 1.1.1.8, 1.1.1.94
   NAD + Glycerol-3-phosphate <=> NADH + H+ + Glycerone-phosphate  (cytosol)
   Genes: 1601_._5_._peg_._193 or 1601_._5_._peg_._193

4. Acyl-CoA:glycerone-phosphate O-acyltransferase, EC 2.3.1.42
   Glycerone-phosphate + Acyl-CoA <=> CoA + Acylglycerone phosphate  (cytosol)
   Genes: 1601_._5_._peg_._1211 or 1601_._5_._peg_._712

5. sn-Glycerol-3-phosphate:(acceptor) 2-oxidoreductase, EC 1.1.5.3, 1.1.99.5
   FAD + H+ + Glycerol-3-phosphate <=> Glycerone-phosphate + FADH2  (cytosol)
   Genes: 1601_._5_._peg_._997

6. CTP:ethanolamine-phosphate cytidylyltransferase, EC 2.7.7.14
   CTP + Phosphoethanolamine <=> PPi + CDPethanolamine  (cytosol)
   Genes: 1601_._5_._peg_._472

7. ATP:choline phosphotransferase, EC 2.7.1.32
   ATP + Choline <=> ADP + H+ + Phosphocholine  (cytosol)
   Genes: 1601_._5_._peg_._1837

8. CTP:sn-glycerol-3-phosphate cytidylyltransferase, EC 2.7.7.39
   CTP + Glycerol-3-phosphate <=> PPi + CDPglycerol  (cytosol)
   Genes: 1601_._5_._peg_._192

Genes: 1601_._5_._peg_._1355, 1601_._5_._peg_._193, 1601_._5_._peg_._472, 1601_._5_._peg_._1837, 1601_._5_._peg_._1211, 1601_._5_._peg_._712, 1601_._5_._peg_._997, 1601_._5_._peg_._192